# Vitamin B6 metabolism - Synechococcus sp. CBW1002
KEGG pathway synz00750
Organism: Synechococcus sp. CBW1002 (Prokaryotes > Bacteria > Cyanobacteriota > Synechococcus)
Derived from the reference map by orthology, which does not show that the pathway is active here.
Only part of this genome's gene assignments is listed here.
Class: Metabolism > Metabolism of cofactors and vitamins

[Reactions]
* O-Phospho-4-hydroxy-L-threonine => 2-Amino-3-oxo-4-phosphonooxybutyrate. O-Phospho-4-hydroxy-L-threonine + NAD+ <=> 2-Amino-3-oxo-4-phosphonooxybutyrate + NADH + H+ (R05681, EC 1.1.1.262). Catalysed by 4-hydroxythreonine-4-phosphate dehydrogenase: pdxA (H8F24_05225).
* 2-Amino-3-oxo-4-phosphonooxybutyrate => 3-Amino-2-oxopropyl phosphate. 2-Amino-3-oxo-4-phosphonooxybutyrate <=> 3-Amino-2-oxopropyl phosphate + CO2 (R07406, EC 1.1.1.262). Catalysed by 4-hydroxythreonine-4-phosphate dehydrogenase: pdxA.
* Pyridoxine phosphate => Pyridoxal phosphate. Pyridoxine phosphate + Oxygen <=> Hydrogen peroxide + Pyridoxal phosphate (R00278, EC 1.4.3.5). Catalysed by pyridoxamine 5'-phosphate oxidase: pdxH (H8F24_12905).
* O-Phospho-4-hydroxy-L-threonine => 4-Hydroxy-L-threonine. O-Phospho-4-hydroxy-L-threonine + H2O <=> 4-Hydroxy-L-threonine + Orthophosphate (R05086, EC 4.2.3.1). Catalysed by threonine synthase: H8F24_05390.
* Pyridoxine <=> Pyridoxal. Pyridoxine + Oxygen <=> Pyridoxal + Hydrogen peroxide (R01711, EC 1.4.3.5). Catalysed by pyridoxamine 5'-phosphate oxidase: pdxH.
* Pyridoxamine phosphate => Pyridoxal phosphate. Pyridoxamine phosphate + H2O + Oxygen <=> Pyridoxal phosphate + Ammonia + Hydrogen peroxide (R00277, EC 1.4.3.5). Catalysed by pyridoxamine 5'-phosphate oxidase: pdxH.
* Pyridoxamine <=> Pyridoxal. Pyridoxamine + H2O + Oxygen <=> Pyridoxal + Ammonia + Hydrogen peroxide (R01710, EC 1.4.3.5). Catalysed by pyridoxamine 5'-phosphate oxidase: pdxH.
